One subsystem of SRR9220704.asm1 (Gibbons-Lab/2021_microbiome_course_data), a genome-scale metabolic model of an organism or community that the file does not name: 19 reactions and 40 genes.
The model file names no subsystems; reactions are grouped by the subsystem or pathway that their identifiers have in BiGG, VMH, KEGG or MetaCyc, so a group may be only a fragment of its pathway.

1. Oxoglutarate dehydrogenase (dihydrolipoamide S-succinyltransferase), EC 2.3.1.61
   CoA + S Succinyldihydrolipoamide → Dihydrolipoamide + Succinyl-CoA  (cytosol)
   Genes: k141_203_160

2. Succinyl-CoA synthetase (ADP-forming), EC 6.2.1.5
   ATP + CoA + Succinate ⇌ ADP + Phosphate + Succinyl-CoA  (cytosol)
   Genes: k141_115_4 or k141_203_158 or (k141_203_158 and k141_203_159)

3. FRD, EC 1.3.5.1
   FADH2 + Fumarate → FAD + Succinate  (cytosol)
   Genes: (k141_203_162 and k141_203_163) or (k141_46_45 and k141_46_46 and k141_46_48)

4. Fumarate reductase, EC 1.3.99.1
   2-Demethylmenaquinol 8 + Fumarate → 2-Demethylmenaquinone 8 + Succinate  (cytosol)
   Genes: k141_203_163 or (k141_203_162 and k141_203_163) or (k141_203_162 and k141_203_163 and k141_203_164 and k141_203_165) or (k141_46_45 and k141_46_46 and k141_46_47 and k141_46_48)

5. Fumarase, EC 4.2.1.2
   Fumarate + H2O ⇌ L-Malate  (cytosol)
   Genes: k141_133_1 or k141_185_1 or k141_46_79 or k141_70_17 or k141_70_18 or (k141_46_79 and k141_70_18)

6. Malate dehydrogenase, EC 1.1.1.299, 1.1.1.37
   L-Malate + NAD+ ⇌ H+ + NADH + Oxaloacetate  (cytosol)
   Genes: k141_153_38 or k141_258_30

7. Citrate synthase, EC 2.3.3.1, 2.3.3.16, 2.3.3.3
   Acetyl-CoA + H2O + Oxaloacetate → Citrate + CoA + H+  (cytosol)
   Genes: k141_203_167

8. Aconitate hydratase, EC 4.2.1.3
   Citrate ⇌ Isocitrate  (cytosol)
   Genes: k141_208_22 or k141_22_38 or k141_22_39 or k141_277_19

9. Aconitase (half-reaction B, Isocitrate hydro-lyase), EC 4.2.1.3
   Cis-Aconitate + H2O ⇌ Isocitrate  (cytosol)
   Genes: k141_203_110 or k141_208_22 or k141_22_39 or k141_277_19

10. Isocitrate dehydrogenase (NADP), EC 1.1.1.42
   Isocitrate + NADP+ ⇌ 2-Oxoglutarate + CO2 + NADPH  (cytosol)
   Genes: k141_202_5

11. 2-Oxogluterate dehydrogenase, EC 1.2.1.52, 1.2.4.2, 1.8.1.4, 2.3.1.61
   2-Oxoglutarate + CoA + NAD+ → CO2 + NADH + Succinyl-CoA  (cytosol)
   Genes: (k141_203_160 and k141_203_161) or (k141_277_21 and k141_7_69) or (k141_203_160 and k141_203_161 and k141_226_3) or (k141_203_160 and k141_203_161 and k141_277_21)

12. MNXR84838
   2-Oxoglutarate + CoA + 2 Oxidized ferredoxin → CO2 + 2 Reduced ferredoxin + H+ + Succinyl-CoA  (cytosol)
   Genes: k141_203_161

13. 2 oxoglutarate decarboxylase, EC 4.1.1.71
   2-Oxoglutarate + H+ → CO2 + Succinic semialdehyde  (cytosol)
   Genes: k141_117_80 or k141_160_3 or k141_203_161

14. Aconitase (half-reaction A, Citrate hydro-lyase), EC 4.2.1.3
   Citrate ⇌ Cis-Aconitate + H2O  (cytosol)
   Genes: k141_203_110 or k141_208_22 or k141_22_39 or k141_277_19

15. Citrate lyase, EC 4.1.3.6
   Citrate → Acetate + Oxaloacetate  (cytosol)
   Genes: (k141_175_13 and k141_175_14) or (k141_175_12 and k141_175_13 and k141_175_14) or (k141_175_12 and k141_175_13 and k141_175_14 and k141_175_15)

16. Malate dehydrogenase (ubiquinone 8 as acceptor)
   L-Malate + Ubiquinone-8 → Oxaloacetate + Ubiquinol-8  (cytosol)
   Genes: k141_117_20

17. Malate dehydrogenase (menaquinone 8 as acceptor)
   L-Malate + Menaquinone 8 → Menaquinol 8 + Oxaloacetate  (cytosol)
   Genes: k141_117_20

18. Fumarate reductase
   Fumarate + Menaquinol 8 → Menaquinone 8 + Succinate  (cytosol)
   Genes: k141_203_163 or (k141_203_162 and k141_203_163) or (k141_203_162 and k141_203_163 and k141_203_164 and k141_203_165) or (k141_46_45 and k141_46_46 and k141_46_47 and k141_46_48)

19. Succinate dehydrogenase, EC 1.3.5.1
   FADH2 + Fumarate → FAD + Succinate  (cytosol)
   Genes: k141_19_4 or k141_204_45 or k141_20_34 or (k141_203_162 and k141_203_163) or (k141_46_45 and k141_46_46 and k141_46_48) or (k141_203_162 and k141_203_163 and k141_203_164 and k141_203_165)

Genes: k141_208_22, k141_22_38, k141_22_39, k141_277_19, k141_203_110, k141_203_160, k141_203_161, k141_277_21, k141_7_69, k141_226_3, k141_175_13, k141_175_14, k141_175_12, k141_175_15, k141_203_167, k141_203_162, k141_203_163, k141_46_45, k141_46_46, k141_46_48, k141_203_164, k141_203_165, k141_46_47, k141_133_1, k141_185_1, k141_46_79, k141_70_17, k141_70_18, k141_202_5, k141_153_38, k141_258_30, k141_117_20, k141_117_80, k141_160_3, k141_19_4, k141_204_45, k141_20_34, k141_115_4, k141_203_158, k141_203_159

Subsystem: Citric Acid Cycle